Path2Models BMID000000141389: Glutathione metabolism
Organism: Desulfurispirillum indicum (strain ATCC BAA-1389 / S5)
10 reactions and 11 genes.
The model assigns no subsystems; reactions are grouped by the KEGG pathway of their KEGG reaction, so a group may be only a fragment of its pathway. Arrows are two-way because the pipeline did not curate directions.

- CO(2) + 2-oxoglutarate + NADPH ⇌ NADP(+) + isocitrate(3-) in the intracellular. Isocitrate:NADP+ oxidoreductase (decarboxylating) (EC 1.1.1.42), encoded by Selin_2134.
- 2 H2O + ATP + 5-oxo-L-prolinate ⇌ H(+) + ADP + L-glutamate + phosphate in the intracellular. 5-oxo-L-proline amidohydrolase (ATP-hydrolysing) (EC 3.5.2.9), encoded by Selin_0327 or MetaCyc_GHGZ_332_MONOMER.
- H(+) + L-gamma-glutamyl-L-cysteinate(1-) + ADP + phosphate ⇌ ATP + L-cysteine zwitterion + L-glutamate in the intracellular. L-glutamate:L-cysteine gamma-ligase (ADP-forming) (EC 6.3.2.2), encoded by Selin_1657 or MetaCyc_GHGZ_1691_MONOMER or MetaCyc_GHGZ_1697_MONOMER.
- H2O + L-cysteinylglycine ⇌ glycine + L-cysteine zwitterion in the intracellular. L-cysteinylglycine dipeptidase (EC 3.4.11.1, 3.4.11.2, 3.4.11.23, 3.4.13.-, 3.4.13.18, 3.4.13.3), encoded by Selin_1219 or MetaCyc_GHGZ_1248_MONOMER.
- H(+) + glutathione + ADP + phosphate ⇌ glycine + ATP + L-gamma-glutamyl-L-cysteinate(1-) in the intracellular. gamma-L-glutamyl-L-cysteine:glycine ligase (ADP-forming) (EC 6.3.2.3), encoded by Selin_1303 or MetaCyc_GHGZ_1332_MONOMER.
- H2O + R-S-Cysteinylglycine ⇌ S-alkyl-L-cysteine + glycine in the intracellular. R04951 (EC 3.4.11.1, 3.4.11.2, 3.4.11.23, 3.4.13.-), encoded by Selin_1219.
- hexyl group + R-S-Glutathione ⇌ glutathione + RX in the intracellular. RX:glutathione R-transferase (EC 2.5.1.18), encoded by Selin_1010.
- H(+) + an L-amino acid + glutathione ⇌ 5-L-glutamyl amino acid + L-cysteinylglycine in the intracellular. glutathione:L-amino-acid 5-glutamyltransferase (EC 2.3.2.2), no gene assigned.
- H(+) + an L-amino acid + 5-oxo-L-prolinate ⇌ 5-L-glutamyl amino acid in the intracellular. (5-L-Glutamyl)-L-amino-acid 5-glutamyltransferase (cyclizing) (EC 2.3.2.4), no gene assigned.
- H(+) + spermidine(3+) + 5'-S-methyl-5'-thioadenosine ⇌ putrescine + S-adenosylmethioninaminium in the intracellular. S-adenosylmethioninamine:putrescine 3-aminopropyltransferase (EC 2.5.1.16), no gene assigned.